176279.9 (emmamglass/Bacterial_Pathogens_GENRE_Database): Chloroalkane and chloroalkene degradation
Organism: Staphylococcus epidermidis RP62A
4 reactions and 13 genes.
The model file names no subsystems; reactions are grouped by the subsystem or pathway that their identifiers have in BiGG, VMH, KEGG or MetaCyc, so a group may be only a fragment of its pathway.
Gene identifiers with a prefix, such as ser:SERP1962, appear to be sequence matches in KEGG and can belong to other species.

1. cis-3-Chloro-2-propene-1-ol:NAD+ oxidoreductase (rxn14089_c), EC 1.1.1.1
   cis-3-Chloro-2-propene-1-ol + NAD <-> cis-3-Chloroallyl aldehyde + NADH + H+  (cytosol)
   Genes: ser:SERP1962 or std:SPPN_10495 or ser:SERP0389 or efq:DR75_2149 or reh:H16_B1699 or ser:SERP2469 or ssp:SSP1623 or ser:SERP0257

2. rxn06890 (rxn06890_c), EC 1.2.1.3
   H2O + cis-3-Chloroallyl aldehyde -> cis-3-Chloroacrylic acid + 3 H+  (cytosol)
   Genes: sld:T261_0279 or ser:SERP2084 or ser:SERP1456 or ser:SERP1729

3. Chloroacetaldehyde:NAD+ oxidoreductase (rxn03598_c), EC 1.2.1.-, 1.2.1.3
   2-Chloroethanal + H2O + NAD <-> Chloroacetic acid + NADH + 2 H+  (cytosol)
   Genes: sld:T261_0279 or ser:SERP2084 or ser:SERP1456 or ser:SERP1729

4. Reduced Ferredoxin:Acetylene Oxidoreductase (Atp-Hydrolysing) (rxn06926_c), EC 1.18.6.1
   Ethyne + H2O + ATP + H+ + Reducedferredoxin <-> Ethylene + ADP + Phosphate + Oxidizedferredoxin  (cytosol)
   Genes: mfe:Mefer_1138